A KEGG organism pathway
Organism: Amycolatopsis cynarae (Prokaryotes > Bacteria > Actinomycetota > Amycolatopsis)
The steps and any description are KEGG's general ones. This genome's genes are matched to them by orthology.
Only part of this genome's gene assignments is listed here. (part 3 of 5)

## Reaction sequence 42 (genes listed for only part of it)
3. UTP <=> CTP. Reaction R00571 or R00573.
4. CTP <=> CDP. ATP + CDP <=> ADP + CTP (R00570, EC 2.7.4.6). Catalysed by nucleoside-diphosphate kinase: ndk.

## Reaction sequence 43 (genes listed for only part of it)
1. Sedoheptulose 7-phosphate <=> D-glycero-beta-D-manno-Heptose 7-phosphate (R05645, EC 5.3.1.28). Catalysed by D-sedoheptulose 7-phosphate isomerase: ORV05_16605, ORV05_21680.
2. D-glycero-beta-D-manno-Heptose 7-phosphate <=> D-glycero-beta-D-manno-Heptose 1,7-bisphosphate. ATP + D-glycero-beta-D-manno-Heptose 7-phosphate <=> ADP + D-glycero-beta-D-manno-Heptose 1,7-bisphosphate (R05646, EC 2.7.1.167). Catalysed by D-beta-D-heptose 7-phosphate kinase / D-beta-D-heptose 1-phosphate adenosyltransferase: rfaE2 (ORV05_03590), rfaE2 (ORV05_21675).
3. D-glycero-beta-D-manno-Heptose 1,7-bisphosphate <=> D-glycero-beta-D-manno-Heptose 1-phosphate. Reaction R05647.
4. D-glycero-beta-D-manno-Heptose 1-phosphate <=> ADP-D-glycero-beta-D-manno-heptose. ATP + D-glycero-beta-D-manno-Heptose 1-phosphate <=> Diphosphate + ADP-D-glycero-beta-D-manno-heptose (R05644, EC 2.7.7.70). Catalysed by D-beta-D-heptose 7-phosphate kinase / D-beta-D-heptose 1-phosphate adenosyltransferase: rfaE2.
5. ADP-D-glycero-beta-D-manno-heptose <=> ADP-L-glycero-beta-D-manno-heptose. Reaction R05176.

## Reaction sequence 44 (genes listed for only part of it)
1. L-Aspartate <=> Iminoaspartate. Reaction R00481 or R07410 or R07407.
2. Iminoaspartate <=> Quinolinate. Quinolinate + 2 H2O + Orthophosphate <=> Iminoaspartate + Glycerone phosphate (R04292, EC 2.5.1.72). Catalysed by quinolinate synthase: nadA (ORV05_05760).
3. Quinolinate <=> Nicotinate D-ribonucleotide. Nicotinate D-ribonucleotide + Diphosphate + CO2 <=> Quinolinate + 5-Phospho-alpha-D-ribose 1-diphosphate (R03348, EC 2.4.2.19). Catalysed by nicotinate-nucleotide pyrophosphorylase (carboxylating): nadC (ORV05_05770).
4. Nicotinate D-ribonucleotide <=> Deamino-NAD+. ATP + Nicotinate D-ribonucleotide <=> Diphosphate + Deamino-NAD+ (R03005, EC 2.7.7.18). Catalysed by nicotinate-nucleotide adenylyltransferase: nadD (ORV05_24200).
5. Deamino-NAD+ <=> NAD+. Reaction R00189 or R00257.

## Reaction sequence 45 (genes listed for only part of it)
1. L-Valine <=> 3-Methyl-2-oxobutanoic acid. Reaction R01214.
2. 3-Methyl-2-oxobutanoic acid <=> 2-Dehydropantoate. 5,10-Methylenetetrahydrofolate + 3-Methyl-2-oxobutanoic acid + H2O <=> Tetrahydrofolate + 2-Dehydropantoate (R01226, EC 2.1.2.11). Catalysed by 3-methyl-2-oxobutanoate hydroxymethyltransferase: panB (ORV05_28155).
3. 2-Dehydropantoate <=> (R)-Pantoate. Reaction R02472.
4. New starting compound: L-Aspartate <=> beta-Alanine. L-Aspartate <=> beta-Alanine + CO2 (R00489, EC 4.1.1.11). Catalysed by aspartate 1-decarboxylase: ORV05_35635.
5. (R)-Pantoate + beta-Alanine <=> Pantothenate. ATP + (R)-Pantoate + beta-Alanine <=> AMP + Diphosphate + Pantothenate (R02473, EC 6.3.2.1). Catalysed by pantoate--beta-alanine ligase: panC (ORV05_35630).

## Reaction sequence 46 (genes listed for only part of it)
1. GMP <=> Guanosine. GMP + H2O <=> Guanosine + Orthophosphate (R01227, EC 3.1.3.5). Catalysed by 5'-nucleotidase: ORV05_33415.
2. Guanosine <=> Guanine. Guanosine + Orthophosphate <=> Guanine + alpha-D-Ribose 1-phosphate (R02147, EC 2.4.2.1). Catalysed by purine-nucleoside/S-methyl-5'-thioadenosine phosphorylase / adenosine deaminase: pgeF.
3. Guanine <=> Xanthine. Reaction R01676.
4. Xanthine <=> Urate. Reaction R02103 (ORV05_09170), as in step 1 of reaction sequence 30.

## Reaction sequence 47 (genes listed for only part of it)
1. Glycine + NAD+ <=> ADP-5-ethyl-4-methylthiazole-2-carboxylate. Reaction R12026.
2. ADP-5-ethyl-4-methylthiazole-2-carboxylate <=> 2-(2-Carboxy-4-methylthiazol-5-yl)ethyl phosphate. Reaction R10711.
3. New starting compound: Aminoimidazole ribotide <=> 4-Amino-2-methyl-5-(phosphooxymethyl)pyrimidine. Aminoimidazole ribotide + S-Adenosyl-L-methionine <=> 4-Amino-2-methyl-5-(phosphooxymethyl)pyrimidine + 5'-Deoxyadenosine + L-Methionine + Formate + CO (R03472, EC 4.1.99.17). Catalysed by phosphomethylpyrimidine synthase: thiC (ORV05_36295).
4. 4-Amino-2-methyl-5-(phosphooxymethyl)pyrimidine <=> 4-Amino-5-hydroxymethyl-2-methylpyrimidine diphosphate. ATP + 4-Amino-2-methyl-5-(phosphooxymethyl)pyrimidine <=> ADP + 4-Amino-5-hydroxymethyl-2-methylpyrimidine diphosphate (R04509, EC 2.7.4.7). Catalysed by hydroxymethylpyrimidine/phosphomethylpyrimidine kinase: thiD (ORV05_36285), thiD (ORV05_36290).
5. 4-Amino-5-hydroxymethyl-2-methylpyrimidine diphosphate + 2-(2-Carboxy-4-methylthiazol-5-yl)ethyl phosphate <=> Thiamin monophosphate. 4-Amino-5-hydroxymethyl-2-methylpyrimidine diphosphate + 2-(2-Carboxy-4-methylthiazol-5-yl)ethyl phosphate <=> Thiamin monophosphate + Diphosphate + CO2 (R10712, EC 2.5.1.3). Catalysed by thiamine-phosphate pyrophosphorylase: thiE (ORV05_36245).
6. Thiamin monophosphate <=> Thiamin diphosphate. Reaction R00617.

## Reaction sequence 48 (genes listed for only part of it)
1. 5-(2-Hydroxyethyl)-4-methylthiazole <=> 4-Methyl-5-(2-phosphooxyethyl)thiazole. Reaction R04448.
2. New starting compound: 4-Amino-5-hydroxymethyl-2-methylpyrimidine <=> 4-Amino-2-methyl-5-(phosphooxymethyl)pyrimidine. ATP + 4-Amino-5-hydroxymethyl-2-methylpyrimidine <=> ADP + 4-Amino-2-methyl-5-(phosphooxymethyl)pyrimidine (R03471, EC 2.7.1.49). Catalysed by hydroxymethylpyrimidine/phosphomethylpyrimidine kinase: thiD.
3. 4-Amino-2-methyl-5-(phosphooxymethyl)pyrimidine <=> 4-Amino-5-hydroxymethyl-2-methylpyrimidine diphosphate. Reaction R04509 (thiD), as in step 4 of reaction sequence 47.
4. 4-Amino-5-hydroxymethyl-2-methylpyrimidine diphosphate + 4-Methyl-5-(2-phosphooxyethyl)thiazole <=> Thiamin monophosphate. 4-Amino-5-hydroxymethyl-2-methylpyrimidine diphosphate + 4-Methyl-5-(2-phosphooxyethyl)thiazole <=> Diphosphate + Thiamin monophosphate (R03223, EC 2.5.1.3). Catalysed by thiamine-phosphate pyrophosphorylase: thiE.

## Reaction sequence 49 (genes listed for only part of it)
1. Propanoyl-CoA <=> (S)-Methylmalonyl-CoA. Reaction R01859.
2. (S)-Methylmalonyl-CoA <=> (R)-Methylmalonyl-CoA. (R)-Methylmalonyl-CoA <=> (S)-Methylmalonyl-CoA (R02765, EC 5.1.99.1). Catalysed by methylmalonyl-CoA/ethylmalonyl-CoA epimerase: mce (ORV05_03785).
3. (R)-Methylmalonyl-CoA <=> Succinyl-CoA (R00833, EC 5.4.99.2). Catalysed by methylmalonyl-CoA mutase: scpA (ORV05_29255), mutA (ORV05_29260).

## Further reactions
* Acetoacetyl-[acp] <=> (3R)-3-Hydroxybutanoyl-[acyl-carrier protein]. (3R)-3-Hydroxybutanoyl-[acyl-carrier protein] + NADP+ <=> Acetoacetyl-[acp] + NADPH + H+ (R04533, EC 1.1.1.100). Catalysed by 3-oxoacyl-[acyl-carrier protein] reductase: ORV05_21355, ORV05_29895.
* 3-Oxohexanoyl-[acp] <=> (3R)-3-Hydroxyhexanoyl-[acyl-carrier protein]. (3R)-3-Hydroxyhexanoyl-[acyl-carrier protein] + NADP+ <=> 3-Oxohexanoyl-[acp] + NADPH + H+ (R04953, EC 1.1.1.100). Catalysed by 3-oxoacyl-[acyl-carrier protein] reductase: ORV05_21355, ORV05_29895.
* 3-Oxooctanoyl-[acp] <=> (3R)-3-Hydroxyoctanoyl-[acyl-carrier protein]. (3R)-3-Hydroxyoctanoyl-[acyl-carrier protein] + NADP+ <=> 3-Oxooctanoyl-[acp] + NADPH + H+ (R04536, EC 1.1.1.100). Catalysed by 3-oxoacyl-[acyl-carrier protein] reductase: ORV05_21355, ORV05_29895.
* 3-Oxodecanoyl-[acp] <=> (3R)-3-Hydroxydecanoyl-[acyl-carrier protein]. (3R)-3-Hydroxydecanoyl-[acyl-carrier protein] + NADP+ <=> 3-Oxodecanoyl-[acp] + NADPH (R04534, EC 1.1.1.100). Catalysed by 3-oxoacyl-[acyl-carrier protein] reductase: ORV05_21355, ORV05_29895.
* 3-Oxododecanoyl-[acp] <=> (3R)-3-Hydroxydodecanoyl-[acyl-carrier protein]. (3R)-3-Hydroxydodecanoyl-[acyl-carrier protein] + NADP+ <=> 3-Oxododecanoyl-[acp] + NADPH + H+ (R04964, EC 1.1.1.100). Catalysed by 3-oxoacyl-[acyl-carrier protein] reductase: ORV05_21355, ORV05_29895.
* 3-Oxotetradecanoyl-[acp] <=> (3R)-3-Hydroxytetradecanoyl-[acyl-carrier protein]. (3R)-3-Hydroxytetradecanoyl-[acyl-carrier protein] + NADP+ <=> 3-Oxotetradecanoyl-[acp] + NADPH + H+ (R04566, EC 1.1.1.100). Catalysed by 3-oxoacyl-[acyl-carrier protein] reductase: ORV05_21355, ORV05_29895.
* 3-Oxohexadecanoyl-[acp] <=> (3R)-3-Hydroxypalmitoyl-[acyl-carrier protein]. (3R)-3-Hydroxypalmitoyl-[acyl-carrier protein] + NADP+ <=> 3-Oxohexadecanoyl-[acp] + NADPH + H+ (R04543, EC 1.1.1.100). Catalysed by 3-oxoacyl-[acyl-carrier protein] reductase: ORV05_21355, ORV05_29895.
* (25R)-3alpha,7alpha,12alpha-Trihydroxy-5beta-cholestan-26-oyl-CoA <=> (25S)-3alpha,7alpha,12alpha-Trihydroxy-5beta-cholestan-26-oyl-CoA (R08734, EC 5.1.99.4). Catalysed by alpha-methylacyl-CoA racemase: ORV05_07065, ORV05_10860.
* (25R)-3alpha,7alpha-Dihydroxy-5beta-cholestanoyl-CoA <=> (25S)-3alpha,7alpha-Dihydroxy-5beta-cholestanoyl-CoA (R08739, EC 5.1.99.4). Catalysed by alpha-methylacyl-CoA racemase: ORV05_07065, ORV05_10860.
* 3-Hydroxypropionyl-CoA <=> Propenoyl-CoA. 3-Hydroxypropionyl-CoA <=> Propenoyl-CoA + H2O (R03045, EC 4.2.1.17). Catalysed by 3-hydroxyacyl-CoA dehydrogenase / enoyl-CoA hydratase / 3-hydroxybutyryl-CoA epimerase: ORV05_03195.
* Long-chain trans-2-enoyl-[acyl-carrier protein] => Long-chain acyl-[acyl-carrier protein]. Long-chain acyl-[acyl-carrier protein] + NAD+ <=> Long-chain trans-2-enoyl-[acyl-carrier protein] + NADH + H+ (R13261, EC 1.3.1.118). Catalysed by meromycolic acid enoyl-[acyl-carrier protein] reductase: fabI (ORV05_20195).
* Very-long-chain trans-2-enoyl-[acyl-carrier protein] => Very-long-chain acyl-[acyl-carrier protein]. Very-long-chain acyl-[acyl-carrier protein] + NAD+ <=> Very-long-chain trans-2-enoyl-[acyl-carrier protein] + NADH + H+ (R13265, EC 1.3.1.118). Catalysed by meromycolic acid enoyl-[acyl-carrier protein] reductase: fabI.
* Ultra-long-chain mono-unsaturated trans-2-enoyl-[acyl-carrier protein] <=> Ultra-long-chain mono-unsaturated acyl-[acyl-carrier protein]. Ultra-long-chain mono-unsaturated acyl-[acyl-carrier protein] + NAD+ <=> Ultra-long-chain mono-unsaturated trans-2-enoyl-[acyl-carrier protein] + NADH + H+ (R13269, EC 1.3.1.118). Catalysed by meromycolic acid enoyl-[acyl-carrier protein] reductase: fabI.
* Ultra-long-chain di-unsaturated trans-2-enoyl-[acyl-carrier protein] <=> Ultra-long-chain di-unsaturated acyl-[acyl-carrier protein]. Ultra-long-chain di-unsaturated acyl-[acyl-carrier protein] + NAD+ <=> Ultra-long-chain di-unsaturated trans-2-enoyl-[acyl-carrier protein] + NADH + H+ (R13273, EC 1.3.1.118). Catalysed by meromycolic acid enoyl-[acyl-carrier protein] reductase: fabI.
* 4-Hydroxy-2-oxopentanoate <=> Pyruvate + Acetaldehyde. Acetaldehyde + Pyruvate <=> 4-Hydroxy-2-oxopentanoate (R00750, EC 4.1.3.39). Catalysed by 4-hydroxy 2-oxovalerate aldolase: dmpG (ORV05_20445).
* Acetyl-CoA <=> Pyruvate. 2 Reduced ferredoxin + Acetyl-CoA + CO2 + 2 H+ <=> 2 Oxidized ferredoxin + Pyruvate + CoA (R01196, EC 1.2.7.1, 1.2.7.11). Catalysed by pyruvate ferredoxin oxidoreductase beta subunit: ORV05_27115; pyruvate ferredoxin oxidoreductase gamma subunit: ORV05_27105; 2-oxoglutarate/2-oxoacid ferredoxin oxidoreductase subunit beta: ORV05_30565.
* Pyruvate <=> Phosphoenolpyruvate. ATP + Pyruvate + H2O <=> AMP + Phosphoenolpyruvate + Orthophosphate (R00199, EC 2.7.9.2). Catalysed by pyruvate, water dikinase: ppsA (ORV05_19825).
* Pyruvate <=> Phosphoenolpyruvate. ATP + Pyruvate + Orthophosphate <=> AMP + Phosphoenolpyruvate + Diphosphate (R00206, EC 2.7.9.1). Catalysed by pyruvate, orthophosphate dikinase: ORV05_25580.
* (2S)-Ethylmalonyl-CoA <=> (2R)-Ethylmalonyl-CoA (R09979, EC 5.1.99.1). Catalysed by methylmalonyl-CoA/ethylmalonyl-CoA epimerase: mce.
* 2-Oxoglutarate <=> L-Glutamate. L-Glutamate + NADP+ + H2O <=> 2-Oxoglutarate + Ammonia + NADPH + H+ (R00248, EC 1.4.1.13). Catalysed by glutamate synthase (NADPH) large chain: gltB (ORV05_04180), gltB (ORV05_06010); glutamate synthase (NADPH) small chain: ORV05_06015.
* L-Glutamate <=> L-threo-3-Methylaspartate. L-threo-3-Methylaspartate <=> L-Glutamate (R00262, EC 5.4.99.1). Catalysed by methylaspartate mutase epsilon subunit: ORV05_09280.
* GTP <=> Formamidopyrimidine nucleoside triphosphate. GTP + H2O <=> Formamidopyrimidine nucleoside triphosphate (R00428, EC 3.5.4.16). Catalysed by GTP cyclohydrolase IA: folE (ORV05_25430), folE (ORV05_35585).
* Formamidopyrimidine nucleoside triphosphate <=> 2,5-Diaminopyrimidine nucleoside triphosphate. Formamidopyrimidine nucleoside triphosphate + H2O <=> 2,5-Diaminopyrimidine nucleoside triphosphate + Formate (R05046, EC 3.5.4.16). Catalysed by GTP cyclohydrolase IA: folE.
* 2,5-Diaminopyrimidine nucleoside triphosphate <=> 2,5-Diamino-6-(5'-triphosphoryl-3',4'-trihydroxy-2'-oxopentyl)-amino-4-oxopyrimidine (R05048, EC 3.5.4.16). Catalysed by GTP cyclohydrolase IA: folE.
* 2,5-Diamino-6-(5'-triphosphoryl-3',4'-trihydroxy-2'-oxopentyl)-amino-4-oxopyrimidine <=> 7,8-Dihydroneopterin 3'-triphosphate. 7,8-Dihydroneopterin 3'-triphosphate + H2O <=> 2,5-Diamino-6-(5'-triphosphoryl-3',4'-trihydroxy-2'-oxopentyl)-amino-4-oxopyrimidine (R04639, EC 3.5.4.16). Catalysed by GTP cyclohydrolase IA: folE.
* 7,8-Dihydroneopterin <=> 6-(Hydroxymethyl)-7,8-dihydropterin. 7,8-Dihydroneopterin <=> Glycolaldehyde + 6-(Hydroxymethyl)-7,8-dihydropterin (R03504, EC 4.1.2.25). Catalysed by 7,8-dihydroneopterin aldolase/epimerase/oxygenase: folB (ORV05_35595).
* 6-(Hydroxymethyl)-7,8-dihydropterin <=> 6-Hydroxymethyl-7,8-dihydropterin diphosphate. ATP + 6-(Hydroxymethyl)-7,8-dihydropterin <=> AMP + 6-Hydroxymethyl-7,8-dihydropterin diphosphate (R03503, EC 2.7.6.3). Catalysed by 2-amino-4-hydroxy-6-hydroxymethyldihydropteridine diphosphokinase: folK (ORV05_35600).
* 6-(Hydroxymethyl)-7,8-dihydropterin <=> Dihydropteroate. 6-(Hydroxymethyl)-7,8-dihydropterin + 4-Aminobenzoate <=> Dihydropteroate + H2O (R03066, EC 2.5.1.15). Catalysed by dihydropteroate synthase: folP (ORV05_35590).
* 6-Hydroxymethyl-7,8-dihydropterin diphosphate <=> Dihydropteroate. 6-Hydroxymethyl-7,8-dihydropterin diphosphate + 4-Aminobenzoate <=> Diphosphate + Dihydropteroate (R03067, EC 2.5.1.15). Catalysed by dihydropteroate synthase: folP.
* 5'-Methylthioadenosine <=> S-Methyl-5-thio-D-ribose 1-phosphate. 5'-Methylthioadenosine + Orthophosphate <=> Adenine + S-Methyl-5-thio-D-ribose 1-phosphate (R01402, EC 2.4.2.28). Catalysed by purine-nucleoside/S-methyl-5'-thioadenosine phosphorylase / adenosine deaminase: pgeF.
* S-Methyl-5-thio-D-ribose 1-phosphate <=> S-Methyl-5-thio-D-ribulose 1-phosphate (R04420, EC 5.3.1.23). Catalysed by methylthioribose-1-phosphate isomerase: mtnA (ORV05_04195).
* Cobalt-precorrin 4 <=> Cobalt-precorrin 5A. Cobalt-precorrin 4 + S-Adenosyl-L-methionine <=> Cobalt-precorrin 5A + S-Adenosyl-L-homocysteine (R05810, EC 2.1.1.271). Catalysed by precorrin-4/cobalt-precorrin-4 C11-methyltransferase: cobM (ORV05_04120).
* Cobalt-dihydro-precorrin 6 <=> Cobalt-precorrin 7. Cobalt-dihydro-precorrin 6 + S-Adenosyl-L-methionine <=> Cobalt-precorrin 7 + S-Adenosyl-L-homocysteine + CO2 (R07774, EC 2.1.1.196). Catalysed by precorrin-6B C5,15-methyltransferase / cobalt-precorrin-6B C5,C15-methyltransferase: cbiE (ORV05_04125).
* Cobalt-precorrin 7 <=> Cobalt-precorrin 8. Cobalt-precorrin 7 + S-Adenosyl-L-methionine <=> Cobalt-precorrin 8 + S-Adenosyl-L-homocysteine (R07775, EC 2.1.1.289). Catalysed by precorrin-6B C5,15-methyltransferase / cobalt-precorrin-6B C5,C15-methyltransferase: cbiE.
* 15-cis-Phytoene <=> all-trans-Phytofluene. 15-cis-Phytoene + Acceptor <=> all-trans-Phytofluene + Reduced acceptor (R09692, EC 1.3.99.28, 1.3.99.29, 1.3.99.31). Catalysed by phytoene desaturase: crtI (ORV05_06080).
* all-trans-Phytofluene <=> all-trans-zeta-Carotene. all-trans-Phytofluene + Acceptor <=> all-trans-zeta-Carotene + Reduced acceptor (R04787, EC 1.3.99.28, 1.3.99.29, 1.3.99.31). Catalysed by phytoene desaturase: crtI.
* all-trans-zeta-Carotene <=> all-trans-Neurosporene. all-trans-zeta-Carotene + Reduced acceptor + Oxygen <=> all-trans-Neurosporene + 2 H2O + Acceptor (R04798, EC 1.3.99.26, 1.3.99.28, 1.3.99.31). Catalysed by phytoene desaturase: crtI.
* all-trans-Neurosporene <=> Lycopene. all-trans-Neurosporene + Reduced acceptor + Oxygen <=> Lycopene + Acceptor + 2 H2O (R04800, EC 1.3.99.26, 1.3.99.31). Catalysed by phytoene desaturase: crtI.
* 5-Oxopentanoate <=> Glutarate. 5-Oxopentanoate + NAD+ + H2O <=> Glutarate + NADH + H+ (R02401, EC 1.2.1.20). Catalysed by succinate-semialdehyde dehydrogenase / glutarate-semialdehyde dehydrogenase: ORV05_31370.
* (S)-2-Hydroxyglutarate <=> 2-Oxoglutarate. (S)-2-Hydroxyglutarate + Quinone <=> 2-Oxoglutarate + Hydroquinone (R12217, EC 1.1.5.13). Catalysed by (S)-2-hydroxyglutarate dehydrogenase: lhgO (ORV05_31870).
* Glutaryl-CoA <=> Crotonoyl-CoA. Glutaryl-CoA + Electron-transferring flavoprotein <=> Crotonoyl-CoA + Reduced electron-transferring flavoprotein + CO2 (R02488, EC 1.3.8.6). Catalysed by glutaryl-CoA dehydrogenase: ORV05_24300.
* Precorrin 4 <=> Precorrin 5. S-Adenosyl-L-methionine + Precorrin 4 <=> S-Adenosyl-L-homocysteine + Precorrin 5 (R05181, EC 2.1.1.133). Catalysed by precorrin-4/cobalt-precorrin-4 C11-methyltransferase: cobM.
* Precorrin 6Y <=> Precorrin 8X. 2 S-Adenosyl-L-methionine + Precorrin 6Y <=> 2 S-Adenosyl-L-homocysteine + Precorrin 8X + CO2 (R05149, EC 2.1.1.132). Catalysed by precorrin-6B C5,15-methyltransferase / cobalt-precorrin-6B C5,C15-methyltransferase: cbiE.
* Hydrogenobyrinate a,c diamide <=> Cob(II)yrinate a,c diamide. Hydrogenobyrinate a,c diamide + Cobalt ion + ATP + H2O <=> Cob(II)yrinate a,c diamide + Orthophosphate + ADP + H+ (R05227, EC 6.6.1.2). Catalysed by cobaltochelatase CobN: cobN (ORV05_04065).
* Glycine <=> L-Serine. 5,10-Methylenetetrahydrofolate + Glycine + H2O <=> Tetrahydrofolate + L-Serine (R00945, EC 2.1.2.1). Catalysed by glycine hydroxymethyltransferase: ORV05_35530.
* D-Glycerate <=> 2-Phospho-D-glycerate. D-Glycerate + ATP <=> 2-Phospho-D-glycerate + ADP (R08572, EC 2.7.1.165). Catalysed by glycerate 2-kinase: ORV05_06930.
* Glycolate + Oxygen <=> Glyoxylate + Hydrogen peroxide (R00475, EC 1.1.3.15). Catalysed by glycolate dehydrogenase FAD-linked subunit: ORV05_03205, ORV05_03960.
* 3-Ketoglutaryl-[acp] methyl ester <=> 3-Hydroxyglutaryl-[acp] methyl ester. 3-Ketoglutaryl-[acp] methyl ester + NADPH + H+ <=> 3-Hydroxyglutaryl-[acp] methyl ester + NADP+ (R10116, EC 1.1.1.100). Catalysed by 3-oxoacyl-[acyl-carrier protein] reductase: ORV05_21355, ORV05_29895.
* 3-Ketopimeloyl-[acp] methyl ester <=> 3-Hydroxypimeloyl-[acp] methyl ester. 3-Ketopimeloyl-[acp] methyl ester + NADPH + H+ <=> 3-Hydroxypimeloyl-[acp] methyl ester + NADP+ (R10120, EC 1.1.1.100). Catalysed by 3-oxoacyl-[acyl-carrier protein] reductase: ORV05_21355, ORV05_29895.
* 5-Amino-6-(1-D-ribitylamino)uracil + L-3,4-Dihydroxybutan-2-one 4-phosphate <=> 6,7-Dimethyl-8-(D-ribityl)lumazine. 5-Amino-6-(1-D-ribitylamino)uracil + L-3,4-Dihydroxybutan-2-one 4-phosphate <=> 6,7-Dimethyl-8-(D-ribityl)lumazine + 2 H2O + Orthophosphate (R04457, EC 2.5.1.78). Catalysed by 6,7-dimethyl-8-ribityllumazine synthase: ribH (ORV05_18755).
* 2-Methoxy-6-all-trans-polyprenyl-1,4-benzoquinol <=> 5-Methoxy-2-methyl-3-(all-trans-polyprenyl)benzene-1,4-diol. S-Adenosyl-L-methionine + 2-Methoxy-6-all-trans-polyprenyl-1,4-benzoquinol <=> S-Adenosyl-L-homocysteine + 5-Methoxy-2-methyl-3-(all-trans-polyprenyl)benzene-1,4-diol (R09737, EC 2.1.1.201). Catalysed by demethylmenaquinone methyltransferase / 2-methoxy-6-polyprenyl-1,4-benzoquinol methylase: ORV05_30660.
* Phenylacetyl-CoA <=> 2-(1,2-Epoxy-1,2-dihydrophenyl)acetyl-CoA. Phenylacetyl-CoA + Oxygen + NADPH + H+ <=> 2-(1,2-Epoxy-1,2-dihydrophenyl)acetyl-CoA + H2O + NADP+ (R09838, EC 1.14.13.149). Catalysed by ring-1,2-phenylacetyl-CoA epoxidase subunit PaaA: paaA (ORV05_25535); ring-1,2-phenylacetyl-CoA epoxidase subunit PaaB: paaB (ORV05_25530); ring-1,2-phenylacetyl-CoA epoxidase subunit PaaC: paaC (ORV05_25525); ring-1,2-phenylacetyl-CoA epoxidase subunit PaaD: paaJ (ORV05_25520); ring-1,2-phenylacetyl-CoA epoxidase subunit PaaE: paaK (ORV05_25515).
* 2-Oxepin-2(3H)-ylideneacetyl-CoA <=> 3-Oxo-5,6-dehydrosuberyl-CoA semialdehyde. 2-Oxepin-2(3H)-ylideneacetyl-CoA + H2O <=> 3-Oxo-5,6-dehydrosuberyl-CoA semialdehyde (R09836, EC 3.3.2.12). Catalysed by oxepin-CoA hydrolase / 3-oxo-5,6-dehydrosuberyl-CoA semialdehyde dehydrogenase: paaZ (ORV05_25540).
* 3-Oxo-5,6-dehydrosuberyl-CoA semialdehyde <=> 3-Oxo-5,6-dehydrosuberyl-CoA. 3-Oxo-5,6-dehydrosuberyl-CoA semialdehyde + NADP+ + H2O <=> 3-Oxo-5,6-dehydrosuberyl-CoA + NADPH + H+ (R09820, EC 1.2.1.91). Catalysed by oxepin-CoA hydrolase / 3-oxo-5,6-dehydrosuberyl-CoA semialdehyde dehydrogenase: paaZ.
* 5-Carboxy-2-pentenoyl-CoA <=> (3S)-3-Hydroxyadipyl-CoA. 5-Carboxy-2-pentenoyl-CoA + H2O <=> (3S)-3-Hydroxyadipyl-CoA (R06942, EC 4.2.1.17). Catalysed by 3-hydroxyacyl-CoA dehydrogenase / enoyl-CoA hydratase / 3-hydroxybutyryl-CoA epimerase: ORV05_03195.
* (3S)-3-Hydroxyadipyl-CoA <=> 3-Oxoadipyl-CoA. (3S)-3-Hydroxyadipyl-CoA + NAD+ <=> 3-Oxoadipyl-CoA + NADH + H+ (R06941, EC 1.1.1.35). Catalysed by 3-hydroxyacyl-CoA dehydrogenase / enoyl-CoA hydratase / 3-hydroxybutyryl-CoA epimerase: ORV05_03195.
* Coproporphyrinogen III <=> Coproporphyrin III. Coproporphyrinogen III + 3 Oxygen <=> Coproporphyrin III + 3 Hydrogen peroxide (R04178, EC 1.3.3.15). Catalysed by protoporphyrinogen/coproporphyrinogen III oxidase: hemG.
* 3-Hydroxy-L-kynurenine <=> 3-Hydroxyanthranilate. 3-Hydroxy-L-kynurenine + H2O <=> 3-Hydroxyanthranilate + L-Alanine (R02668, EC 3.7.1.3). Catalysed by kynureninase: kynU (ORV05_03540).
* Glycine <=> Iminoglycine. Glycine + Oxygen <=> Iminoglycine + Hydrogen peroxide (R07463, EC 1.4.3.19). Catalysed by glycine oxidase: thiO (ORV05_36250).
* (Z)-But-2-ene-1,2,3-tricarboxylate <=> (2S,3R)-3-Hydroxybutane-1,2,3-tricarboxylate. (2S,3R)-3-Hydroxybutane-1,2,3-tricarboxylate <=> (Z)-But-2-ene-1,2,3-tricarboxylate + H2O (R04425, EC 4.2.1.99). Catalysed by aconitate hydratase A / 2-methylisocitrate dehydratase: acnA.
* (2S,3R)-3-Hydroxybutane-1,2,3-tricarboxylate <=> Succinate. (2S,3R)-3-Hydroxybutane-1,2,3-tricarboxylate <=> Pyruvate + Succinate (R00409, EC 4.1.3.30). Catalysed by isocitrate/methylisocitrate lyase: aceA.
* 4-Methyl-2-oxopentanoate + Thiamin diphosphate <=> 3-Methyl-1-hydroxybutyl-ThPP + CO2 (R07601, EC 1.2.4.4). Catalysed by 2-oxoisovalerate dehydrogenase E1 component subunit beta: ORV05_00880.
* 3-Methyl-1-hydroxybutyl-ThPP + Enzyme N6-(lipoyl)lysine <=> [Dihydrolipoyllysine-residue (2-methylpropanoyl)transferase] S-(3-methylbutanoyl)dihydrolipoyllysine + Thiamin diphosphate (R07602, EC 1.2.4.4). Catalysed by 2-oxoisovalerate dehydrogenase E1 component subunit beta: ORV05_00880.
* [Dihydrolipoyllysine-residue (2-methylpropanoyl)transferase] S-(3-methylbutanoyl)dihydrolipoyllysine <=> 3-Methylbutanoyl-CoA + Enzyme N6-(dihydrolipoyl)lysine. 3-Methylbutanoyl-CoA + Enzyme N6-(dihydrolipoyl)lysine <=> CoA + [Dihydrolipoyllysine-residue (2-methylpropanoyl)transferase] S-(3-methylbutanoyl)dihydrolipoyllysine (R04097, EC 2.3.1.168). Catalysed by 2-oxoisovalerate dehydrogenase E2 component (dihydrolipoyl transacylase): ORV05_32205.
* 3-Methylbutanoyl-CoA <=> 3-Methylcrotonyl-CoA. 3-Methylbutanoyl-CoA + FAD <=> 3-Methylcrotonyl-CoA + FADH2 (R04095, EC 1.3.8.7). Catalysed by acyl-CoA dehydrogenase: ORV05_17420.
* 3-Methylcrotonyl-CoA <=> 3-Methylglutaconyl-CoA. ATP + 3-Methylcrotonyl-CoA + HCO3- <=> ADP + Orthophosphate + 3-Methylglutaconyl-CoA (R04138, EC 6.4.1.4). Catalysed by 3-methylcrotonyl-CoA carboxylase alpha subunit: ORV05_03110.
* Tetracenomycin A2 <=> Tetracenomycin C. Tetracenomycin A2 + 2 Oxygen + H2O + 2 NADPH + 2 H+ <=> Tetracenomycin C + 2 NADP+ + 2 H2O (R06704, EC 1.14.13.200). Catalysed by tetracenomycin A2 monooxygenase-dioxygenase: ORV05_16770.
* Tetracenomycin B2 <=> 8-Demethyltetracenomycin C. Tetracenomycin B2 + 2 Oxygen + H2O + 2 NADPH + 2 H+ <=> 8-Demethyltetracenomycin C + 2 NADP+ + 2 H2O (R10954, EC 1.14.13.200). Catalysed by tetracenomycin A2 monooxygenase-dioxygenase: ORV05_16770.
* Anthraniloyl-CoA <=> 2-Methylquinolin-4-ol. Anthraniloyl-CoA + 2 Malonyl-CoA <=> 2-Methylquinolin-4-ol + 3 CO2 + 3 CoA (R12049, EC 2.3.1.-). Catalysed by acyl carrier protein: ORV05_14390.
* Indoleglycerol phosphate <=> Indole. Indoleglycerol phosphate <=> Indole + D-Glyceraldehyde 3-phosphate (R02340, EC 4.2.1.20). Catalysed by tryptophan synthase alpha chain: trpA; tryptophan synthase beta chain: ORV05_04205.
* 2-Dehydro-3-deoxy-D-arabino-heptonate 7-phosphate <=> 3-Dehydroquinate. 2-Dehydro-3-deoxy-D-arabino-heptonate 7-phosphate <=> 3-Dehydroquinate + Orthophosphate (R03083, EC 4.2.3.4). Catalysed by 3-dehydroquinate synthase: aroB (ORV05_18895).
* 3-Dehydroquinate <=> 3-Dehydroshikimate. 3-Dehydroquinate <=> 3-Dehydroshikimate + H2O (R03084, EC 4.2.1.10). Catalysed by 3-dehydroquinate dehydratase II: aroQ (ORV05_18890).
* Shikimate 3-phosphate <=> 5-O-(1-Carboxyvinyl)-3-phosphoshikimate. Phosphoenolpyruvate + Shikimate 3-phosphate <=> Orthophosphate + 5-O-(1-Carboxyvinyl)-3-phosphoshikimate (R03460, EC 2.5.1.19). Catalysed by 3-phosphoshikimate 1-carboxyvinyltransferase: aroA (ORV05_09825).
* 5-O-(1-Carboxyvinyl)-3-phosphoshikimate <=> Chorismate. 5-O-(1-Carboxyvinyl)-3-phosphoshikimate <=> Chorismate + Orthophosphate (R01714, EC 4.2.3.5). Catalysed by chorismate synthase: aroC (ORV05_18905).
* Acetate <=> Acetyl-CoA. ATP + Acetate + CoA <=> AMP + Diphosphate + Acetyl-CoA (R00235, EC 6.2.1.1). Catalysed by acetyl-CoA synthetase: ORV05_11635.
* 2-Oxo-3-hydroxy-4-phosphobutanoate <=> O-Phospho-4-hydroxy-L-threonine. O-Phospho-4-hydroxy-L-threonine + 2-Oxoglutarate <=> 2-Oxo-3-hydroxy-4-phosphobutanoate + L-Glutamate (R05085, EC 2.6.1.52). Catalysed by phosphoserine aminotransferase: serC.
* Pyridoxine phosphate <=> Pyridoxal phosphate. Pyridoxine phosphate + Oxygen <=> Hydrogen peroxide + Pyridoxal phosphate (R00278, EC 1.4.3.5). Catalysed by pyridoxamine 5'-phosphate oxidase: pdxH (ORV05_00415).
* O-Phospho-L-serine <=> N-[(2S)-2-Amino-2-carboxyethyl]-L-glutamate. O-Phospho-L-serine + L-Glutamate <=> N-[(2S)-2-Amino-2-carboxyethyl]-L-glutamate + Orthophosphate (R11705, EC 2.5.1.140). Catalysed by N-(2-amino-2-carboxyethyl)-L-glutamate synthase: sbnA (ORV05_18090).
* Thiamin monophosphate <=> Thiamine. Thiamin monophosphate + H2O <=> Thiamine + Orthophosphate (R02135, EC 3.1.3.100). Catalysed by ribosome biogenesis GTPase / thiamine phosphate phosphatase: rsgA (ORV05_02915).
* 2-trans,6-trans-Farnesal <=> Farnesoic acid. 2-trans,6-trans-Farnesal + NAD+ + H2O <=> Farnesoic acid + NADH + H+ (R08146, EC 1.2.1.3). Catalysed by aldehyde dehydrogenase (NAD+): ORV05_08050, ORV05_29365.
* 5,6-Dihydrouracil <=> 3-Ureidopropionate. 5,6-Dihydrouracil + H2O <=> 3-Ureidopropionate (R02269, EC 3.5.2.2). Catalysed by dihydropyrimidinase: hydA (ORV05_23945).
* (R)-5,6-Dihydrothymine <=> (R)-3-Ureidoisobutyrate. (R)-5,6-Dihydrothymine + H2O <=> (R)-3-Ureidoisobutyrate (R03055, EC 3.5.2.2). Catalysed by dihydropyrimidinase: hydA.
* Orotate + 5-Phospho-alpha-D-ribose 1-diphosphate <=> Orotidine 5'-phosphate. Orotidine 5'-phosphate + Diphosphate <=> Orotate + 5-Phospho-alpha-D-ribose 1-diphosphate (R01870, EC 2.4.2.10). Catalysed by orotate phosphoribosyltransferase: pyrE (ORV05_33935).
* Orotidine 5'-phosphate <=> UMP. Orotidine 5'-phosphate <=> UMP + CO2 (R00965, EC 4.1.1.23). Catalysed by orotidine-5'-phosphate decarboxylase: pyrF (ORV05_18820).
* L-Histidine <=> Urocanate. L-Histidine <=> Urocanate + Ammonia (R01168, EC 4.3.1.3). Catalysed by histidine ammonia-lyase: hutH (ORV05_27850).
* (2S)-2-Phospholactate <=> (2S)-Lactyl-2-diphospho-5'-guanosine. (2S)-2-Phospholactate + GTP <=> (2S)-Lactyl-2-diphospho-5'-guanosine + Diphosphate (R09397, EC 2.7.7.68). Catalysed by 2-phospho-L-lactate/phosphoenolpyruvate guanylyltransferase: cofC (ORV05_25355).
* (2S)-Lactyl-2-diphospho-5'-guanosine + 7,8-Didemethyl-8-hydroxy-5-deazariboflavin <=> Coenzyme F420-0. 7,8-Didemethyl-8-hydroxy-5-deazariboflavin + (2S)-Lactyl-2-diphospho-5'-guanosine <=> Coenzyme F420-0 + GMP (R09398, EC 2.7.8.28). Catalysed by LPPG:FO 2-phospho-L-lactate transferase: cofD (ORV05_28810).
* 7,8-Diaminononanoate <=> Dethiobiotin. ATP + 7,8-Diaminononanoate + CO2 <=> ADP + Orthophosphate + Dethiobiotin (R03182, EC 6.3.3.3). Catalysed by dethiobiotin synthetase: bioD (ORV05_05730).
* Dethiobiotin <=> Biotin. Dethiobiotin + Sulfur donor + 2 S-Adenosyl-L-methionine + 2 e- + 2 H+ <=> Biotin + 2 L-Methionine + 2 5'-Deoxyadenosine (R01078, EC 2.8.1.6). Catalysed by biotin synthase: bioB (ORV05_05735).
* L-Threonine <=> 2-Oxobutanoate. L-Threonine <=> 2-Oxobutanoate + Ammonia (R00996, EC 4.3.1.19). Catalysed by threonine dehydratase: ilvA (ORV05_02300).

Name of this pathway: Metabolic pathways - Amycolatopsis cynarae
KEGG pathway acyn01100
